One subsystem of Skeletal Muscle ['T1(81446)'] (ACabbia/tissueModels-distance), a genome-scale metabolic model of an organism or community that the file does not name: 13 reactions and 35 genes.
The model file names no subsystems; reactions are grouped by the subsystem or pathway that their identifiers have in BiGG, VMH, KEGG or MetaCyc, so a group may be only a fragment of its pathway.

reaction | equation | compartment | EC | gene rule | PMID
acetate-CoA ligase (AMP-forming) | ATP(4-) + coenzyme A(4-) + propionate -> AMP(2-) + propionyl-CoA(4-) + diphosphate(3-) | mitochondrion | 6.2.1.17 | HGNC:16091 or HGNC:24723 | -
acetyl-CoA synthetase | acetate + ATP(4-) + coenzyme A(4-) -> acetyl-CoA(4-) + AMP(2-) + diphosphate(3-) | cytoplasm | 6.2.1.1 | HGNC:15814 or HGNC:21298 | -
acetyl-CoA synthetase | acetate + ATP(4-) + coenzyme A(4-) -> acetyl-CoA(4-) + AMP(2-) + diphosphate(3-) | mitochondrion | 6.2.1.1 | HGNC:16091 | -
alcohol dehydrogenase (L-lactaldehyde) | (S)-lactaldehyde + NAD(1-) -> H+ + methylglyoxal + NADH(2-) | cytoplasm | 1.1.1.21, 1.1.1.6, 1.1.1.78 | HGNC:16354 or (HGNC:249 and HGNC:250) or (HGNC:249 and HGNC:251) or HGNC:249 or (HGNC:250 and HGNC:251) or HGNC:250 or HGNC:251 or HGNC:252 or HGNC:253 or HGNC:255 or HGNC:256 or HGNC:28697 | -
D-Lactaldehyde:NAD+ oxidoreductase (glutathione-formylating) | glutathionate(1-) + (R)-lactaldehyde + NAD(1-) <-> H+ + (R)-S-lactoylglutathionate(1-) + NADH(2-) | cytoplasm | - | HGNC:253 | -
aldose reductase (acetol) | hydroxyacetone + H+ + NADPH(4-) -> (S)-propane-1,2-diol + NADP(3-) | cytoplasm | - | HGNC:380 or HGNC:381 or HGNC:389 | -
glycine-cleavage complex (lipoamide), mitochondrial | dihydrolipoamide + NAD(1-) <-> H+ + lipoamide + NADH(2-) | mitochondrion | 1.8.1, 1.8.1.4 | HGNC:2898 and HGNC:4208 and HGNC:4313 and HGNC:473 | -
L-lactate dehydrogenase | (S)-lactate + NAD(1-) <-> H+ + NADH(2-) + pyruvate | mitochondrion | 1.1.1.27 | HGNC:19708 or HGNC:6535 or HGNC:6541 | -
pyruvate carboxylase | ATP(4-) + hydrogencarbonate + pyruvate -> ADP(3-) + H+ + oxaloacetate(2-) + phosphate | mitochondrion | 6.4.1.1 | HGNC:8636 | -
lactaldehyde dehydrogenase | H2O + (R)-lactaldehyde + NAD(1-) -> 2 H+ + (R)-lactate + NADH(2-) | cytoplasm | 1.2.1.23, 1.2.1.3 | HGNC:15472 or HGNC:402 or HGNC:403 or HGNC:405 or HGNC:409 or HGNC:410 or HGNC:411 or HGNC:412 or HGNC:877 | -
malic enzyme (NAD), mitochondrial | (S)-malate(2-) + NAD(1-) -> CO2 + NADH(2-) + pyruvate | mitochondrion | 1.1.1.38, 1.1.1.39 | HGNC:6984 | -
malic enzyme (NADP), mitochondrial | (S)-malate(2-) + NADP(3-) -> CO2 + NADPH(4-) + pyruvate | mitochondrion | 1.1.1.40 | HGNC:6984 or HGNC:6985 | -
methyglyoxylate synthase 2 (from g3p) | glyceraldehyde 3-phosphate(2-) -> methylglyoxal + phosphate | cytoplasm | - | - | -

Genes: HGNC:16091, HGNC:24723, HGNC:15814, HGNC:21298, HGNC:16354, HGNC:249, HGNC:250, HGNC:251, HGNC:252, HGNC:253, HGNC:255, HGNC:256, HGNC:28697, HGNC:380, HGNC:381, HGNC:389, HGNC:2898, HGNC:4208, HGNC:4313, HGNC:473, HGNC:15472, HGNC:402, HGNC:403, HGNC:405, HGNC:409, HGNC:410, HGNC:411, HGNC:412, HGNC:877, HGNC:19708, HGNC:6535, HGNC:6541, HGNC:6984, HGNC:6985, HGNC:8636

Subsystem: Pyruvate metabolism